AGORA2 Streptococcus agalactiae GB00548: Squalene and cholesterol synthesis
Organism: Streptococcus agalactiae GB00548
7 reactions and 14 genes.

1. (2E,6E)-farnesyl-diphosphate diphosphate-lyase(alpha-farnesene-forming)
   Farnesyl diphosphate <-> alpha-Farnesene + Diphosphate  (cytosol)
   Genes: WP_001269901.1 or SAG0327_RS115705

2. Hydroxymethylglutaryl CoA reductase (ir), EC 1.1.1.88
   2 H+ + Hydroxymethylglutaryl-CoA + 2 NADH -> CoA + (R)-mevalonate + 2 NAD+  (cytosol)
   Genes: SAG0327_RS119365
   MetaNetX MNXR14942

3. Mevalonate Kinase (ATP) Cytosol
   ATP + (R)-mevalonate -> (R)-5-phosphonatomevalonate(3-) + ADP + H+  (cytosol)
   Genes: (WP_000659719.1 or SAG0327_RS119320) or (WP_000164268.1 or SAG0327_RS114290)
   MetaNetX MNXR3507

4. Phosphomevalonate Kinase, Cytosol
   (R)-5-phosphonatomevalonate(3-) + ATP -> (R)-5-Diphosphomevalonate + ADP  (cytosol)
   Genes: SAG0327_RS119330 or WP_000241520.1
   MetaNetX MNXR69766

5. Diphosphomevalonate Decarboxylase, Cytosol
   (R)-5-Diphosphomevalonate + ATP -> ADP + CO2 + Isopentenyl diphosphate + phosphate  (cytosol)
   Genes: SAG0327_RS119325 or WP_000348827.1
   MetaNetX MNXR68753

6. Isopentenyl-Diphosphate D-Isomerase, EC 5.3.3.2
   Isopentenyl diphosphate <-> Dimethylallyl diphosphate  (cytosol)
   Genes: SAG0327_RS119335
   Rhea 23287; KEGG R01123; MetaNetX MNXR100796

7. Hydroxymethylglutaryl CoA synthase, EC 2.3.3.10
   CoA + H+ + Hydroxymethylglutaryl-CoA <-> Acetoacetyl-CoA + Acetyl-CoA + H2O  (cytosol)
   Genes: WP_001244949.1 or SAG0327_RS119370
   MetaNetX MNXR100660